Pathway: Terpenoid backbone biosynthesis - Formosa sp. Hel3_A1_48
KEGG pathway foh00900
Organism: Formosa sp. Hel3_A1_48 (Prokaryotes > Bacteria > Bacteroidota > Formosa)
Derived from the reference map by orthology, which does not show that the pathway is active here.
Class: Metabolism > Metabolism of terpenoids and polyketides

C10-C20 isoprenoid biosynthesis, bacteria (module M00364, complete in this genome)
Step 1: Dimethylallyl diphosphate + Isopentenyl diphosphate => Geranyl diphosphate. Dimethylallyl diphosphate + Isopentenyl diphosphate <=> Diphosphate + Geranyl diphosphate (R01658, EC 2.5.1.1). Catalysed by geranylgeranyl diphosphate synthase, type II: FORMA_13570.
Step 2: Geranyl diphosphate + Isopentenyl diphosphate => trans,trans-Farnesyl diphosphate. Geranyl diphosphate + Isopentenyl diphosphate <=> Diphosphate + trans,trans-Farnesyl diphosphate (R02003, EC 2.5.1.10). Catalysed by geranylgeranyl diphosphate synthase, type II: FORMA_13570.
Step 3: trans,trans-Farnesyl diphosphate + Isopentenyl diphosphate => Geranylgeranyl diphosphate. trans,trans-Farnesyl diphosphate + Isopentenyl diphosphate <=> Diphosphate + Geranylgeranyl diphosphate (R02061, EC 2.5.1.29). Catalysed by geranylgeranyl diphosphate synthase, type II: FORMA_13570.

C5 isoprenoid biosynthesis, mevalonate pathway (module M00095, partly present)
Step 1: Acetyl-CoA <=> Acetoacetyl-CoA. 2 Acetyl-CoA <=> CoA + Acetoacetyl-CoA (R00238, EC 2.3.1.9). Catalysed by acetyl-CoA C-acetyltransferase: FORMA_02710.
Step 2: Acetoacetyl-CoA + Acetyl-CoA => (S)-3-Hydroxy-3-methylglutaryl-CoA. Reaction R01978. No gene is listed for this step.
Step 3: (S)-3-Hydroxy-3-methylglutaryl-CoA => (R)-Mevalonate. Reaction R02082. No gene is listed for this step.
Step 4: (R)-Mevalonate => (R)-5-Phosphomevalonate. ATP + (R)-Mevalonate <=> ADP + (R)-5-Phosphomevalonate (R02245, EC 2.7.1.36). Catalysed by mevalonate kinase: FORMA_08740.
Step 5: (R)-5-Phosphomevalonate => (R)-5-Diphosphomevalonate. Reaction R03245. No gene is listed for this step.
Step 6: (R)-5-Diphosphomevalonate => Isopentenyl diphosphate. ATP + (R)-5-Diphosphomevalonate <=> ADP + Orthophosphate + Isopentenyl diphosphate + CO2 (R01121, EC 4.1.1.33). Catalysed by diphosphomevalonate decarboxylase: FORMA_08750.
Step 7: Isopentenyl diphosphate <=> Dimethylallyl diphosphate (R01123, EC 5.3.3.2). Catalysed by isopentenyl-diphosphate Delta-isomerase: FORMA_15330.

Further reactions
(S)-3-Hydroxy-3-methylglutaryl-CoA <=> (R)-Mevalonate. (R)-Mevalonate + CoA + 2 NAD+ <=> (S)-3-Hydroxy-3-methylglutaryl-CoA + 2 NADH + 2 H+ (R02081, EC 1.1.1.88). Catalysed by hydroxymethylglutaryl-CoA reductase: FORMA_04110.
D-Glyceraldehyde 3-phosphate + Pyruvate <=> 1-Deoxy-D-xylulose 5-phosphate. Pyruvate + D-Glyceraldehyde 3-phosphate <=> 1-Deoxy-D-xylulose 5-phosphate + CO2 (R05636, EC 2.2.1.7). Catalysed by 1-deoxy-D-xylulose-5-phosphate synthase: FORMA_13490.
trans,trans-Farnesyl diphosphate => di-trans,poly-cis-Undecaprenyl diphosphate. trans,trans-Farnesyl diphosphate + 8 Isopentenyl diphosphate <=> di-trans,poly-cis-Undecaprenyl diphosphate + 8 Diphosphate (R06447, EC 2.5.1.31). Catalysed by undecaprenyl diphosphate synthase: FORMA_10120.
trans,trans-Farnesyl diphosphate => all-trans-Octaprenyl diphosphate. trans,trans-Farnesyl diphosphate + 5 Isopentenyl diphosphate <=> all-trans-Octaprenyl diphosphate + 5 Diphosphate (R09248, EC 2.5.1.90). Catalysed by octaprenyl-diphosphate synthase: FORMA_14570.

Modules complete in this genome
C10-C20 isoprenoid biosynthesis, bacteria (M00364)
